One subsystem of Lactobacillus plantarum strain CLP0611 (Tjmoutinho/Lactobacillus), a genome-scale metabolic model of Lactiplantibacillus plantarum: 3 reactions and 1 gene.
The model file names no subsystems; reactions are grouped by the subsystem or pathway that their identifiers have in BiGG, VMH, KEGG or MetaCyc, so a group may be only a fragment of its pathway.

- 2-Oxoglutarate + L-Isoleucine <=> L-Glutamate + 3MOP in the cytosol. L-Isoleucine:2-oxoglutarate aminotransferase (EC 2.6.1.42), encoded by 1590_._386_._peg_._2045.
- 2-Oxoglutarate + L-Valine <=> L-Glutamate + 3-Methyl-2-oxobutanoate in the cytosol. L-Valine:2-oxoglutarate aminotransferase (EC 2.6.1.42, 2.6.1.6), encoded by 1590_._386_._peg_._2045.
- 2-Oxoglutarate + L-Leucine <=> L-Glutamate + 4MOP in the cytosol. L-Leucine:2-oxoglutarate aminotransferase (EC 2.6.1.42, 2.6.1.6, 2.6.1.67), encoded by 1590_._386_._peg_._2045.

Subsystem: Valine, leucine and isoleucine degradation